One subsystem of OptFlux repository model iLB1027_lipid, a genome-scale metabolic model of an organism that the file does not name: 1121 reactions and 6 genes (part 4 of 10).
The model file names no subsystems; reactions are grouped by the subsystem or pathway that their identifiers have in BiGG, VMH, KEGG or MetaCyc, so a group may be only a fragment of its pathway.

reaction | equation | compartment | EC | gene rule | PMID
Phospholipid: diacylglycerol acyltransferase (14:0/20:5(5Z,8Z,11Z,14Z,17Z)/20:4(5Z,8Z,11Z,14Z)) | 1,2-Diacyl-sn-glycerol(14:0/20:5(5Z,8Z,11Z,14Z,17Z)) + Phosphatidylcholine(14:0/20:4(5Z,8Z,11Z,14Z)) → 1-14:0-2-lysophosphatidylcholine + Triacylglycerol (14:0/20:5(5Z,8Z,11Z,14Z,17Z)/20:4(5Z,8Z,11Z,14Z)) | cytoplasm | - | G_303064 | -
Phospholipid: diacylglycerol acyltransferase (16:0/20:5(5Z,8Z,11Z,14Z,17Z)/18:2(9Z,12Z)) | 1,2-Diacyl-sn-glycerol(16:0/20:5(5Z,8Z,11Z,14Z,17Z)) + Phosphatidylcholine(18:2(9Z,12Z)/18:2(9Z,12Z)) → 1-18:2(9Z,12Z)-2-lysophosphatidylcholine + Triacylglycerol (16:0/20:5(5Z,8Z,11Z,14Z,17Z)/18:2(9Z,12Z)) | cytoplasm | - | G_303064 | -
Acyl-ACP: diacylglycerol acyltransferase (16:1(9Z)/16:0/18:1(9Z)) | (9Z)-octadecenoyl-[acyl-carrier-protein] + 1,2-Diacyl-sn-glycerol(16:1(9Z)/16:0) → Triacylglycerol (16:1(9Z)/16:0/18:1(9Z)) + Acyl-carrier protein | chloroplast | - | G_305413 | -
Phospholipid: diacylglycerol acyltransferase (16:1(9Z)/20:4(5Z,8Z,11Z,14Z)/16:0) | Phosphatidylcholine(20:5(5Z,8Z,11Z,14Z,17Z)/16:0) + 1,2-Diacyl-sn-glycerol(16:1(9Z)/20:4(5Z,8Z,11Z,14Z)) → 1-20:5(5Z,8Z,11Z,14Z,17Z)-2-lysophosphatidylcholine + Triacylglycerol (16:1(9Z)/20:4(5Z,8Z,11Z,14Z)/16:0) | cytoplasm | - | G_303064 | -
Phospholipid: diacylglycerol acyltransferase (16:0/20:5(5Z,8Z,11Z,14Z,17Z)/20:4(5Z,8Z,11Z,14Z)) | 1,2-Diacyl-sn-glycerol(16:0/20:5(5Z,8Z,11Z,14Z,17Z)) + Phosphatidylethanolamine(18:2(9Z,12Z)/20:4(5Z,8Z,11Z,14Z)) → Triacylglycerol (16:0/20:5(5Z,8Z,11Z,14Z,17Z)/20:4(5Z,8Z,11Z,14Z)) + 1-18:2(9Z,12Z)-2-lysophosphatidylethanolamine | cytoplasm | - | G_303064 | -
Acyl-CoA: diacylglycerol acyltransferase (14:0/14:0/16:1(9Z)) | (9Z)-hexadecenoyl-CoA + 1,2-Diacyl-sn-glycerol(14:0/14:0) → Triacylglycerol (14:0/14:0/16:1(9Z)) + CoA | cytoplasm | - | ((G_311361 or G_301003) or G_309221) or G_310980 | -
Phospholipid: diacylglycerol acyltransferase (16:1(9Z)/20:4(5Z,8Z,11Z,14Z)/16:0) | 1,2-Diacyl-sn-glycerol(16:1(9Z)/20:4(5Z,8Z,11Z,14Z)) + Phosphatidylcholine(18:1(9Z)/16:0) → Triacylglycerol (16:1(9Z)/20:4(5Z,8Z,11Z,14Z)/16:0) + 1-18:1(9Z)-2-lysophosphatidylcholine | cytoplasm | - | G_303064 | -
Phospholipid: diacylglycerol acyltransferase (18:1(9Z)/20:5(5Z,8Z,11Z,14Z,17Z)/20:5(5Z,8Z,11Z,14Z,17Z)) | 1,2-Diacyl-sn-glycerol(18:1(9Z)/20:5(5Z,8Z,11Z,14Z,17Z)) + Phosphatidylethanolamine(16:1(9Z)/20:5(5Z,8Z,11Z,14Z,17Z)) → Triacylglycerol (18:1(9Z)/20:5(5Z,8Z,11Z,14Z,17Z)/20:5(5Z,8Z,11Z,14Z,17Z)) + 1-16:1(9Z)-2-lysophosphatidylethanolamine | cytoplasm | - | G_303064 | -
Phospholipid: diacylglycerol acyltransferase (16:1(9Z)/20:5(5Z,8Z,11Z,14Z,17Z)/18:1(9Z)) | 1,2-Diacyl-sn-glycerol(16:1(9Z)/20:5(5Z,8Z,11Z,14Z,17Z)) + Phosphatidylethanolamine(14:0/18:1(9Z)) → Triacylglycerol (16:1(9Z)/20:5(5Z,8Z,11Z,14Z,17Z)/18:1(9Z)) + 1-14:0-2-lysophosphatidylethanolamine | cytoplasm | - | G_303064 | -
Phospholipid: diacylglycerol acyltransferase (16:1(9Z)/20:5(5Z,8Z,11Z,14Z,17Z)/16:1(9Z)) | 1,2-Diacyl-sn-glycerol(16:1(9Z)/20:5(5Z,8Z,11Z,14Z,17Z)) + Phosphatidylcholine(20:5(5Z,8Z,11Z,14Z,17Z)/16:1(9Z)) → Triacylglycerol (16:1(9Z)/20:5(5Z,8Z,11Z,14Z,17Z)/16:1(9Z)) + 1-20:5(5Z,8Z,11Z,14Z,17Z)-2-lysophosphatidylcholine | cytoplasm | - | G_303064 | -
Phospholipid: diacylglycerol acyltransferase (14:0/20:5(5Z,8Z,11Z,14Z,17Z)/14:0) | 1,2-Diacyl-sn-glycerol(14:0/20:5(5Z,8Z,11Z,14Z,17Z)) + Phosphatidylethanolamine(18:1(9Z)/14:0) → Triacylglycerol (14:0/20:5(5Z,8Z,11Z,14Z,17Z)/14:0) + 1-18:1(9Z)-2-lysophosphatidylethanolamine | cytoplasm | - | G_303064 | -
Phospholipid: diacylglycerol acyltransferase (16:1(9Z)/20:4(5Z,8Z,11Z,14Z)/20:4(5Z,8Z,11Z,14Z)) | 1,2-Diacyl-sn-glycerol(16:1(9Z)/20:4(5Z,8Z,11Z,14Z)) + Phosphatidylethanolamine(14:0/20:4(5Z,8Z,11Z,14Z)) → Triacylglycerol (16:1(9Z)/20:4(5Z,8Z,11Z,14Z)/20:4(5Z,8Z,11Z,14Z)) + 1-14:0-2-lysophosphatidylethanolamine | cytoplasm | - | G_303064 | -
Phospholipid: diacylglycerol acyltransferase (16:1(9Z)/20:5(5Z,8Z,11Z,14Z,17Z)/20:5(5Z,8Z,11Z,14Z,17Z)) | 1,2-Diacyl-sn-glycerol(16:1(9Z)/20:5(5Z,8Z,11Z,14Z,17Z)) + Phosphatidylethanolamine(18:1(9Z)/20:5(5Z,8Z,11Z,14Z,17Z)) → 1-18:1(9Z)-2-lysophosphatidylethanolamine + Triacylglycerol (16:1(9Z)/20:5(5Z,8Z,11Z,14Z,17Z)/20:5(5Z,8Z,11Z,14Z,17Z)) | cytoplasm | - | G_303064 | -
Phospholipid: diacylglycerol acyltransferase (14:0/20:5(5Z,8Z,11Z,14Z,17Z)/22:6(4Z,7Z,10Z,13Z,16Z,19Z)) | 1,2-Diacyl-sn-glycerol(14:0/20:5(5Z,8Z,11Z,14Z,17Z)) + Phosphatidylethanolamine(18:2(9Z,12Z)/22:6(4Z,7Z,10Z,13Z,16Z,19Z)) → 1-18:2(9Z,12Z)-2-lysophosphatidylethanolamine + Triacylglycerol (14:0/20:5(5Z,8Z,11Z,14Z,17Z)/22:6(4Z,7Z,10Z,13Z,16Z,19Z)) | cytoplasm | - | G_303064 | -
Phospholipid: diacylglycerol acyltransferase (18:2(9Z,12Z)/16:0/16:1(9Z)) | Phosphatidylethanolamine(18:1(9Z)/16:1(9Z)) + 1,2-Diacyl-sn-glycerol(18:2(9Z,12Z)/16:0) → Triacylglycerol (18:2(9Z,12Z)/16:0/16:1(9Z)) + 1-18:1(9Z)-2-lysophosphatidylethanolamine | cytoplasm | - | G_303064 | -
Phospholipid: diacylglycerol acyltransferase (16:1(9Z)/20:5(5Z,8Z,11Z,14Z,17Z)/18:1(9Z)) | 1,2-Diacyl-sn-glycerol(16:1(9Z)/20:5(5Z,8Z,11Z,14Z,17Z)) + Phosphatidylcholine(18:2(9Z,12Z)/18:1(9Z)) → Triacylglycerol (16:1(9Z)/20:5(5Z,8Z,11Z,14Z,17Z)/18:1(9Z)) + 1-18:2(9Z,12Z)-2-lysophosphatidylcholine | cytoplasm | - | G_303064 | -
Phospholipid: diacylglycerol acyltransferase (16:0/16:0/18:2(9Z,12Z)) | Phosphatidylethanolamine(22:6(4Z,7Z,10Z,13Z,16Z,19Z)/18:2(9Z,12Z)) + 1,2-Diacyl-sn-glycerol(16:0/16:0) → 1-22:6(4Z,7Z,10Z,13Z,16Z,19Z)-2-lysophosphatidylethanolamine + Triacylglycerol (16:0/16:0/18:2(9Z,12Z)) | cytoplasm | - | G_303064 | -
Phospholipid: diacylglycerol acyltransferase (16:1(9Z)/20:4(5Z,8Z,11Z,14Z)/20:4(5Z,8Z,11Z,14Z)) | 1,2-Diacyl-sn-glycerol(16:1(9Z)/20:4(5Z,8Z,11Z,14Z)) + Phosphatidylcholine(18:2(9Z,12Z)/20:4(5Z,8Z,11Z,14Z)) → 1-18:2(9Z,12Z)-2-lysophosphatidylcholine + Triacylglycerol (16:1(9Z)/20:4(5Z,8Z,11Z,14Z)/20:4(5Z,8Z,11Z,14Z)) | cytoplasm | - | G_303064 | -
Phospholipid: diacylglycerol acyltransferase (16:0/16:1(9Z)/18:3(6Z,9Z,12Z)) | 1,2-Diacyl-sn-glycerol(16:0/16:1(9Z)) + Phosphatidylethanolamine(18:2(9Z,12Z)/18:3(6Z,9Z,12Z)) → 1-18:2(9Z,12Z)-2-lysophosphatidylethanolamine + Triacylglycerol (16:0/16:1(9Z)/18:3(6Z,9Z,12Z)) | cytoplasm | - | G_303064 | -
Phospholipid: diacylglycerol acyltransferase (16:0/20:4(5Z,8Z,11Z,14Z)/16:0) | Phosphatidylethanolamine(14:0/16:0) + 1,2-Diacyl-sn-glycerol(16:0/20:4(5Z,8Z,11Z,14Z)) → 1-14:0-2-lysophosphatidylethanolamine + Triacylglycerol (16:0/20:4(5Z,8Z,11Z,14Z)/16:0) | cytoplasm | - | G_303064 | -
Phospholipid: diacylglycerol acyltransferase (18:1(9Z)/20:5(5Z,8Z,11Z,14Z,17Z)/22:6(4Z,7Z,10Z,13Z,16Z,19Z)) | 1,2-Diacyl-sn-glycerol(18:1(9Z)/20:5(5Z,8Z,11Z,14Z,17Z)) + Phosphatidylcholine(22:6(4Z,7Z,10Z,13Z,16Z,19Z)/22:6(4Z,7Z,10Z,13Z,16Z,19Z)) → 1-22:6(4Z,7Z,10Z,13Z,16Z,19Z)-2-lysophosphatidylcholine + Triacylglycerol (18:1(9Z)/20:5(5Z,8Z,11Z,14Z,17Z)/22:6(4Z,7Z,10Z,13Z,16Z,19Z)) | cytoplasm | - | G_303064 | -
Phospholipid: diacylglycerol acyltransferase (16:0/20:5(5Z,8Z,11Z,14Z,17Z)/20:5(5Z,8Z,11Z,14Z,17Z)) | 1,2-Diacyl-sn-glycerol(16:0/20:5(5Z,8Z,11Z,14Z,17Z)) + Phosphatidylcholine(20:5(5Z,8Z,11Z,14Z,17Z)/20:5(5Z,8Z,11Z,14Z,17Z)) → 1-20:5(5Z,8Z,11Z,14Z,17Z)-2-lysophosphatidylcholine + Triacylglycerol (16:0/20:5(5Z,8Z,11Z,14Z,17Z)/20:5(5Z,8Z,11Z,14Z,17Z)) | cytoplasm | - | G_303064 | -
Phospholipid: diacylglycerol acyltransferase (14:0/20:5(5Z,8Z,11Z,14Z,17Z)/20:4(5Z,8Z,11Z,14Z)) | 1,2-Diacyl-sn-glycerol(14:0/20:5(5Z,8Z,11Z,14Z,17Z)) + Phosphatidylcholine(22:6(4Z,7Z,10Z,13Z,16Z,19Z)/20:4(5Z,8Z,11Z,14Z)) → 1-22:6(4Z,7Z,10Z,13Z,16Z,19Z)-2-lysophosphatidylcholine + Triacylglycerol (14:0/20:5(5Z,8Z,11Z,14Z,17Z)/20:4(5Z,8Z,11Z,14Z)) | cytoplasm | - | G_303064 | -
Phospholipid: diacylglycerol acyltransferase (16:0/14:0/16:0) | Phosphatidylcholine(16:0/16:0) + 1,2-Diacyl-sn-glycerol(16:0/14:0) → Triacylglycerol (16:0/14:0/16:0) + 1-16:0-2-lysophosphatidylcholine | cytoplasm | - | G_303064 | -
Phospholipid: diacylglycerol acyltransferase (16:1(9Z)/14:0/16:1(9Z)) | 1,2-Diacyl-sn-glycerol(16:1(9Z)/14:0) + Phosphatidylcholine(14:0/16:1(9Z)) → 1-14:0-2-lysophosphatidylcholine + Triacylglycerol (16:1(9Z)/14:0/16:1(9Z)) | cytoplasm | - | G_303064 | -
Phospholipid: diacylglycerol acyltransferase (14:0/20:5(5Z,8Z,11Z,14Z,17Z)/22:6(4Z,7Z,10Z,13Z,16Z,19Z)) | 1,2-Diacyl-sn-glycerol(14:0/20:5(5Z,8Z,11Z,14Z,17Z)) + Phosphatidylcholine(22:6(4Z,7Z,10Z,13Z,16Z,19Z)/22:6(4Z,7Z,10Z,13Z,16Z,19Z)) → 1-22:6(4Z,7Z,10Z,13Z,16Z,19Z)-2-lysophosphatidylcholine + Triacylglycerol (14:0/20:5(5Z,8Z,11Z,14Z,17Z)/22:6(4Z,7Z,10Z,13Z,16Z,19Z)) | cytoplasm | - | G_303064 | -
Phospholipid: diacylglycerol acyltransferase (16:1(9Z)/20:5(5Z,8Z,11Z,14Z,17Z)/18:3(6Z,9Z,12Z)) | 1,2-Diacyl-sn-glycerol(16:1(9Z)/20:5(5Z,8Z,11Z,14Z,17Z)) + Phosphatidylethanolamine(16:0/18:3(6Z,9Z,12Z)) → Triacylglycerol (16:1(9Z)/20:5(5Z,8Z,11Z,14Z,17Z)/18:3(6Z,9Z,12Z)) + 1-16:0-2-lysophosphatidylethanolamine | cytoplasm | - | G_303064 | -
Phospholipid: diacylglycerol acyltransferase (16:0/16:1(9Z)/16:0) | 1,2-Diacyl-sn-glycerol(16:0/16:1(9Z)) + Phosphatidylethanolamine(22:6(4Z,7Z,10Z,13Z,16Z,19Z)/16:0) → 1-22:6(4Z,7Z,10Z,13Z,16Z,19Z)-2-lysophosphatidylethanolamine + Triacylglycerol (16:0/16:1(9Z)/16:0) | cytoplasm | - | G_303064 | -
Phospholipid: diacylglycerol acyltransferase (16:1(9Z)/16:1(9Z)/18:3(6Z,9Z,12Z)) | Phosphatidylcholine(18:2(9Z,12Z)/18:3(6Z,9Z,12Z)) + 1,2-Diacyl-sn-glycerol(16:1(9Z)/16:1(9Z)) → Triacylglycerol (16:1(9Z)/16:1(9Z)/18:3(6Z,9Z,12Z)) + 1-18:2(9Z,12Z)-2-lysophosphatidylcholine | cytoplasm | - | G_303064 | -
Phospholipid: diacylglycerol acyltransferase (18:1(9Z)/20:5(5Z,8Z,11Z,14Z,17Z)/20:5(5Z,8Z,11Z,14Z,17Z)) | Phosphatidylcholine(18:1(9Z)/20:5(5Z,8Z,11Z,14Z,17Z)) + 1,2-Diacyl-sn-glycerol(18:1(9Z)/20:5(5Z,8Z,11Z,14Z,17Z)) → Triacylglycerol (18:1(9Z)/20:5(5Z,8Z,11Z,14Z,17Z)/20:5(5Z,8Z,11Z,14Z,17Z)) + 1-18:1(9Z)-2-lysophosphatidylcholine | cytoplasm | - | G_303064 | -
Phospholipid: diacylglycerol acyltransferase (20:5(5Z,8Z,11Z,14Z,17Z)/20:5(5Z,8Z,11Z,14Z,17Z)/22:6(4Z,7Z,10Z,13Z,16Z,19Z)) | 1,2-Diacyl-sn-glycerol(20:5(5Z,8Z,11Z,14Z,17Z)/20:5(5Z,8Z,11Z,14Z,17Z)) + Phosphatidylcholine(18:1(9Z)/22:6(4Z,7Z,10Z,13Z,16Z,19Z)) → Triacylglycerol (20:5(5Z,8Z,11Z,14Z,17Z)/20:5(5Z,8Z,11Z,14Z,17Z)/22:6(4Z,7Z,10Z,13Z,16Z,19Z)) + 1-18:1(9Z)-2-lysophosphatidylcholine | cytoplasm | - | G_303064 | -
Phospholipid: diacylglycerol acyltransferase (14:0/20:4(5Z,8Z,11Z,14Z)/16:1(9Z)) | 1,2-Diacyl-sn-glycerol(14:0/20:4(5Z,8Z,11Z,14Z)) + Phosphatidylethanolamine(20:5(5Z,8Z,11Z,14Z,17Z)/16:1(9Z)) → 1-20:5(5Z,8Z,11Z,14Z,17Z)-2-lysophosphatidylethanolamine + Triacylglycerol (14:0/20:4(5Z,8Z,11Z,14Z)/16:1(9Z)) | cytoplasm | - | G_303064 | -
Phospholipid: diacylglycerol acyltransferase (14:0/20:5(5Z,8Z,11Z,14Z,17Z)/16:0) | 1,2-Diacyl-sn-glycerol(14:0/20:5(5Z,8Z,11Z,14Z,17Z)) + Phosphatidylcholine(18:1(9Z)/16:0) → Triacylglycerol (14:0/20:5(5Z,8Z,11Z,14Z,17Z)/16:0) + 1-18:1(9Z)-2-lysophosphatidylcholine | cytoplasm | - | G_303064 | -
Phospholipid: diacylglycerol acyltransferase (20:5(5Z,8Z,11Z,14Z,17Z)/20:5(5Z,8Z,11Z,14Z,17Z)/16:0) | 1,2-Diacyl-sn-glycerol(20:5(5Z,8Z,11Z,14Z,17Z)/20:5(5Z,8Z,11Z,14Z,17Z)) + Phosphatidylcholine(14:0/16:0) → 1-14:0-2-lysophosphatidylcholine + Triacylglycerol (20:5(5Z,8Z,11Z,14Z,17Z)/20:5(5Z,8Z,11Z,14Z,17Z)/16:0) | cytoplasm | - | G_303064 | -
Phospholipid: diacylglycerol acyltransferase (18:1(9Z)/16:1(9Z)/18:1(9Z)) | Phosphatidylethanolamine(14:0/18:1(9Z)) + 1,2-Diacyl-sn-glycerol(18:1(9Z)/16:1(9Z)) → Triacylglycerol (18:1(9Z)/16:1(9Z)/18:1(9Z)) + 1-14:0-2-lysophosphatidylethanolamine | cytoplasm | - | G_303064 | -
Phospholipid: diacylglycerol acyltransferase (18:1(9Z)/16:1(9Z)/16:1(9Z)) | 1,2-Diacyl-sn-glycerol(18:1(9Z)/16:1(9Z)) + Phosphatidylcholine(18:1(9Z)/16:1(9Z)) → Triacylglycerol (18:1(9Z)/16:1(9Z)/16:1(9Z)) + 1-18:1(9Z)-2-lysophosphatidylcholine | cytoplasm | - | G_303064 | -
Phospholipid: diacylglycerol acyltransferase (16:1(9Z)/14:0/16:0) | 1,2-Diacyl-sn-glycerol(16:1(9Z)/14:0) + Phosphatidylethanolamine(22:6(4Z,7Z,10Z,13Z,16Z,19Z)/16:0) → 1-22:6(4Z,7Z,10Z,13Z,16Z,19Z)-2-lysophosphatidylethanolamine + Triacylglycerol (16:1(9Z)/14:0/16:0) | cytoplasm | - | G_303064 | -
Phospholipid: diacylglycerol acyltransferase (18:1(9Z)/16:1(9Z)/18:1(9Z)) | 1,2-Diacyl-sn-glycerol(18:1(9Z)/16:1(9Z)) + Phosphatidylcholine(22:6(4Z,7Z,10Z,13Z,16Z,19Z)/18:1(9Z)) → 1-22:6(4Z,7Z,10Z,13Z,16Z,19Z)-2-lysophosphatidylcholine + Triacylglycerol (18:1(9Z)/16:1(9Z)/18:1(9Z)) | cytoplasm | - | G_303064 | -
Phospholipid: diacylglycerol acyltransferase (18:1(9Z)/16:1(9Z)/16:1(9Z)) | 1,2-Diacyl-sn-glycerol(18:1(9Z)/16:1(9Z)) + Phosphatidylethanolamine(18:2(9Z,12Z)/16:1(9Z)) → 1-18:2(9Z,12Z)-2-lysophosphatidylethanolamine + Triacylglycerol (18:1(9Z)/16:1(9Z)/16:1(9Z)) | cytoplasm | - | G_303064 | -
Phospholipid: diacylglycerol acyltransferase (16:1(9Z)/20:5(5Z,8Z,11Z,14Z,17Z)/20:5(5Z,8Z,11Z,14Z,17Z)) | 1,2-Diacyl-sn-glycerol(16:1(9Z)/20:5(5Z,8Z,11Z,14Z,17Z)) + Phosphatidylethanolamine(16:0/20:5(5Z,8Z,11Z,14Z,17Z)) → 1-16:0-2-lysophosphatidylethanolamine + Triacylglycerol (16:1(9Z)/20:5(5Z,8Z,11Z,14Z,17Z)/20:5(5Z,8Z,11Z,14Z,17Z)) | cytoplasm | - | G_303064 | -
Phospholipid: diacylglycerol acyltransferase (20:5(5Z,8Z,11Z,14Z,17Z)/20:5(5Z,8Z,11Z,14Z,17Z)/18:3(6Z,9Z,12Z)) | 1,2-Diacyl-sn-glycerol(20:5(5Z,8Z,11Z,14Z,17Z)/20:5(5Z,8Z,11Z,14Z,17Z)) + Phosphatidylcholine(22:6(4Z,7Z,10Z,13Z,16Z,19Z)/18:3(6Z,9Z,12Z)) → Triacylglycerol (20:5(5Z,8Z,11Z,14Z,17Z)/20:5(5Z,8Z,11Z,14Z,17Z)/18:3(6Z,9Z,12Z)) + 1-22:6(4Z,7Z,10Z,13Z,16Z,19Z)-2-lysophosphatidylcholine | cytoplasm | - | G_303064 | -
Phospholipid: diacylglycerol acyltransferase (16:1(9Z)/20:5(5Z,8Z,11Z,14Z,17Z)/20:4(5Z,8Z,11Z,14Z)) | 1,2-Diacyl-sn-glycerol(16:1(9Z)/20:5(5Z,8Z,11Z,14Z,17Z)) + Phosphatidylethanolamine(18:0/20:4(5Z,8Z,11Z,14Z)) → Triacylglycerol (16:1(9Z)/20:5(5Z,8Z,11Z,14Z,17Z)/20:4(5Z,8Z,11Z,14Z)) + 1-18:0-2-lysophosphatidylethanolamine | cytoplasm | - | G_303064 | -
Phospholipid: diacylglycerol acyltransferase (16:0/20:4(5Z,8Z,11Z,14Z)/16:0) | Phosphatidylethanolamine(18:0/16:0) + 1,2-Diacyl-sn-glycerol(16:0/20:4(5Z,8Z,11Z,14Z)) → 1-18:0-2-lysophosphatidylethanolamine + Triacylglycerol (16:0/20:4(5Z,8Z,11Z,14Z)/16:0) | cytoplasm | - | G_303064 | -
Phospholipid: diacylglycerol acyltransferase (16:0/20:5(5Z,8Z,11Z,14Z,17Z)/18:3(6Z,9Z,12Z)) | 1,2-Diacyl-sn-glycerol(16:0/20:5(5Z,8Z,11Z,14Z,17Z)) + Phosphatidylcholine(16:1(9Z)/18:3(6Z,9Z,12Z)) → Triacylglycerol (16:0/20:5(5Z,8Z,11Z,14Z,17Z)/18:3(6Z,9Z,12Z)) + 1-16:1(9Z)-2-lysophosphatidylcholine | cytoplasm | - | G_303064 | -
Phospholipid: diacylglycerol acyltransferase (20:5(5Z,8Z,11Z,14Z,17Z)/20:5(5Z,8Z,11Z,14Z,17Z)/16:0) | 1,2-Diacyl-sn-glycerol(20:5(5Z,8Z,11Z,14Z,17Z)/20:5(5Z,8Z,11Z,14Z,17Z)) + Phosphatidylethanolamine(22:6(4Z,7Z,10Z,13Z,16Z,19Z)/16:0) → 1-22:6(4Z,7Z,10Z,13Z,16Z,19Z)-2-lysophosphatidylethanolamine + Triacylglycerol (20:5(5Z,8Z,11Z,14Z,17Z)/20:5(5Z,8Z,11Z,14Z,17Z)/16:0) | cytoplasm | - | G_303064 | -
Phospholipid: diacylglycerol acyltransferase (16:1(9Z)/14:0/18:3(6Z,9Z,12Z)) | 1,2-Diacyl-sn-glycerol(16:1(9Z)/14:0) + Phosphatidylethanolamine(18:2(9Z,12Z)/18:3(6Z,9Z,12Z)) → Triacylglycerol (16:1(9Z)/14:0/18:3(6Z,9Z,12Z)) + 1-18:2(9Z,12Z)-2-lysophosphatidylethanolamine | cytoplasm | - | G_303064 | -
Phospholipid: diacylglycerol acyltransferase (16:0/16:0/18:3(6Z,9Z,12Z)) | Phosphatidylcholine(16:0/18:3(6Z,9Z,12Z)) + 1,2-Diacyl-sn-glycerol(16:0/16:0) → Triacylglycerol (16:0/16:0/18:3(6Z,9Z,12Z)) + 1-16:0-2-lysophosphatidylcholine | cytoplasm | - | G_303064 | -
Phospholipid: diacylglycerol acyltransferase (16:1(9Z)/16:1(9Z)/16:1(9Z)) | Phosphatidylcholine(18:2(9Z,12Z)/16:1(9Z)) + 1,2-Diacyl-sn-glycerol(16:1(9Z)/16:1(9Z)) → 1-18:2(9Z,12Z)-2-lysophosphatidylcholine + Triacylglycerol (16:1(9Z)/16:1(9Z)/16:1(9Z)) | cytoplasm | - | G_303064 | -
Phospholipid: diacylglycerol acyltransferase (14:0/20:5(5Z,8Z,11Z,14Z,17Z)/16:1(9Z)) | 1,2-Diacyl-sn-glycerol(14:0/20:5(5Z,8Z,11Z,14Z,17Z)) + Phosphatidylcholine(18:0/16:1(9Z)) → Triacylglycerol (14:0/20:5(5Z,8Z,11Z,14Z,17Z)/16:1(9Z)) + 1-18:0-2-lysophosphatidylcholine | cytoplasm | - | G_303064 | -
Phospholipid: diacylglycerol acyltransferase (16:0/20:4(5Z,8Z,11Z,14Z)/16:0) | Phosphatidylcholine(20:5(5Z,8Z,11Z,14Z,17Z)/16:0) + 1,2-Diacyl-sn-glycerol(16:0/20:4(5Z,8Z,11Z,14Z)) → 1-20:5(5Z,8Z,11Z,14Z,17Z)-2-lysophosphatidylcholine + Triacylglycerol (16:0/20:4(5Z,8Z,11Z,14Z)/16:0) | cytoplasm | - | G_303064 | -
Phospholipid: diacylglycerol acyltransferase (16:0/20:5(5Z,8Z,11Z,14Z,17Z)/16:0) | 1,2-Diacyl-sn-glycerol(16:0/20:5(5Z,8Z,11Z,14Z,17Z)) + Phosphatidylethanolamine(18:1(9Z)/16:0) → 1-18:1(9Z)-2-lysophosphatidylethanolamine + Triacylglycerol (16:0/20:5(5Z,8Z,11Z,14Z,17Z)/16:0) | cytoplasm | - | G_303064 | -
Acyl-CoA: diacylglycerol acyltransferase (14:0/16:1(9Z)/16:1(9Z)) | 1,2-Diacyl-sn-glycerol(14:0/16:1(9Z)) + (9Z)-hexadecenoyl-CoA → Triacylglycerol (14:0/16:1(9Z)/16:1(9Z)) + CoA | cytoplasm | - | ((G_311361 or G_301003) or G_309221) or G_310980 | -
Phospholipid: diacylglycerol acyltransferase (16:1(9Z)/16:0/16:0) | 1,2-Diacyl-sn-glycerol(16:1(9Z)/16:0) + Phosphatidylcholine(18:1(9Z)/16:0) → Triacylglycerol (16:1(9Z)/16:0/16:0) + 1-18:1(9Z)-2-lysophosphatidylcholine | cytoplasm | - | G_303064 | -
Phospholipid: diacylglycerol acyltransferase (14:0/20:5(5Z,8Z,11Z,14Z,17Z)/14:0) | 1,2-Diacyl-sn-glycerol(14:0/20:5(5Z,8Z,11Z,14Z,17Z)) + Phosphatidylcholine(22:6(4Z,7Z,10Z,13Z,16Z,19Z)/14:0) → 1-22:6(4Z,7Z,10Z,13Z,16Z,19Z)-2-lysophosphatidylcholine + Triacylglycerol (14:0/20:5(5Z,8Z,11Z,14Z,17Z)/14:0) | cytoplasm | - | G_303064 | -
Phospholipid: diacylglycerol acyltransferase (20:5(5Z,8Z,11Z,14Z,17Z)/20:5(5Z,8Z,11Z,14Z,17Z)/20:4(5Z,8Z,11Z,14Z)) | 1,2-Diacyl-sn-glycerol(20:5(5Z,8Z,11Z,14Z,17Z)/20:5(5Z,8Z,11Z,14Z,17Z)) + Phosphatidylcholine(16:0/20:4(5Z,8Z,11Z,14Z)) → Triacylglycerol (20:5(5Z,8Z,11Z,14Z,17Z)/20:5(5Z,8Z,11Z,14Z,17Z)/20:4(5Z,8Z,11Z,14Z)) + 1-16:0-2-lysophosphatidylcholine | cytoplasm | - | G_303064 | -
Phospholipid: diacylglycerol acyltransferase (16:1(9Z)/16:1(9Z)/18:2(9Z,12Z)) | Phosphatidylethanolamine(18:1(9Z)/18:2(9Z,12Z)) + 1,2-Diacyl-sn-glycerol(16:1(9Z)/16:1(9Z)) → Triacylglycerol (16:1(9Z)/16:1(9Z)/18:2(9Z,12Z)) + 1-18:1(9Z)-2-lysophosphatidylethanolamine | cytoplasm | - | G_303064 | -
Phospholipid: diacylglycerol acyltransferase (18:1(9Z)/20:5(5Z,8Z,11Z,14Z,17Z)/20:5(5Z,8Z,11Z,14Z,17Z)) | 1,2-Diacyl-sn-glycerol(18:1(9Z)/20:5(5Z,8Z,11Z,14Z,17Z)) + Phosphatidylcholine(16:0/20:5(5Z,8Z,11Z,14Z,17Z)) → Triacylglycerol (18:1(9Z)/20:5(5Z,8Z,11Z,14Z,17Z)/20:5(5Z,8Z,11Z,14Z,17Z)) + 1-16:0-2-lysophosphatidylcholine | cytoplasm | - | G_303064 | -
Phospholipid: diacylglycerol acyltransferase (18:1(9Z)/16:0/16:1(9Z)) | 1,2-Diacyl-sn-glycerol(18:1(9Z)/16:0) + Phosphatidylcholine(18:0/16:1(9Z)) → Triacylglycerol (18:1(9Z)/16:0/16:1(9Z)) + 1-18:0-2-lysophosphatidylcholine | cytoplasm | - | G_303064 | -
Phospholipid: diacylglycerol acyltransferase (14:0/20:5(5Z,8Z,11Z,14Z,17Z)/18:2(9Z,12Z)) | 1,2-Diacyl-sn-glycerol(14:0/20:5(5Z,8Z,11Z,14Z,17Z)) + Phosphatidylcholine(16:0/18:2(9Z,12Z)) → 1-16:0-2-lysophosphatidylcholine + Triacylglycerol (14:0/20:5(5Z,8Z,11Z,14Z,17Z)/18:2(9Z,12Z)) | cytoplasm | - | G_303064 | -
Phospholipid: diacylglycerol acyltransferase (16:0/20:5(5Z,8Z,11Z,14Z,17Z)/22:6(4Z,7Z,10Z,13Z,16Z,19Z)) | 1,2-Diacyl-sn-glycerol(16:0/20:5(5Z,8Z,11Z,14Z,17Z)) + Phosphatidylethanolamine(18:2(9Z,12Z)/22:6(4Z,7Z,10Z,13Z,16Z,19Z)) → 1-18:2(9Z,12Z)-2-lysophosphatidylethanolamine + Triacylglycerol (16:0/20:5(5Z,8Z,11Z,14Z,17Z)/22:6(4Z,7Z,10Z,13Z,16Z,19Z)) | cytoplasm | - | G_303064 | -
Phospholipid: diacylglycerol acyltransferase (14:0/16:1(9Z)/16:1(9Z)) | 1,2-Diacyl-sn-glycerol(14:0/16:1(9Z)) + Phosphatidylcholine(22:6(4Z,7Z,10Z,13Z,16Z,19Z)/16:1(9Z)) → 1-22:6(4Z,7Z,10Z,13Z,16Z,19Z)-2-lysophosphatidylcholine + Triacylglycerol (14:0/16:1(9Z)/16:1(9Z)) | cytoplasm | - | G_303064 | -
Phospholipid: diacylglycerol acyltransferase (20:5(5Z,8Z,11Z,14Z,17Z)/20:5(5Z,8Z,11Z,14Z,17Z)/18:2(9Z,12Z)) | 1,2-Diacyl-sn-glycerol(20:5(5Z,8Z,11Z,14Z,17Z)/20:5(5Z,8Z,11Z,14Z,17Z)) + Phosphatidylethanolamine(18:1(9Z)/18:2(9Z,12Z)) → Triacylglycerol (20:5(5Z,8Z,11Z,14Z,17Z)/20:5(5Z,8Z,11Z,14Z,17Z)/18:2(9Z,12Z)) + 1-18:1(9Z)-2-lysophosphatidylethanolamine | cytoplasm | - | G_303064 | -
Acyl-CoA: diacylglycerol acyltransferase (20:5(5Z,8Z,11Z,14Z,17Z)/20:5(5Z,8Z,11Z,14Z,17Z)/18:3(6Z,9Z,12Z)) | 1,2-Diacyl-sn-glycerol(20:5(5Z,8Z,11Z,14Z,17Z)/20:5(5Z,8Z,11Z,14Z,17Z)) + (6Z,9Z,12Z)-octadecatrienoyl-CoA → Triacylglycerol (20:5(5Z,8Z,11Z,14Z,17Z)/20:5(5Z,8Z,11Z,14Z,17Z)/18:3(6Z,9Z,12Z)) + CoA | cytoplasm | - | ((G_311361 or G_301003) or G_309221) or G_310980 | -
Phospholipid: diacylglycerol acyltransferase (16:0/16:0/16:0) | Phosphatidylcholine(14:0/16:0) + 1,2-Diacyl-sn-glycerol(16:0/16:0) → 1-14:0-2-lysophosphatidylcholine + Triacylglycerol (16:0/16:0/16:0) | cytoplasm | - | G_303064 | -
Phospholipid: diacylglycerol acyltransferase (16:0/16:0/18:2(9Z,12Z)) | Phosphatidylcholine(18:1(9Z)/18:2(9Z,12Z)) + 1,2-Diacyl-sn-glycerol(16:0/16:0) → Triacylglycerol (16:0/16:0/18:2(9Z,12Z)) + 1-18:1(9Z)-2-lysophosphatidylcholine | cytoplasm | - | G_303064 | -
Phospholipid: diacylglycerol acyltransferase (18:2(9Z,12Z)/20:5(5Z,8Z,11Z,14Z,17Z)/18:3(6Z,9Z,12Z)) | Phosphatidylcholine(18:0/18:3(6Z,9Z,12Z)) + 1,2-Diacyl-sn-glycerol(18:2(9Z,12Z)/20:5(5Z,8Z,11Z,14Z,17Z)) → Triacylglycerol (18:2(9Z,12Z)/20:5(5Z,8Z,11Z,14Z,17Z)/18:3(6Z,9Z,12Z)) + 1-18:0-2-lysophosphatidylcholine | cytoplasm | - | G_303064 | -
Acyl-ACP: diacylglycerol acyltransferase (16:1(9Z)/16:1(9Z)/18:1(9Z)) | 1,2-Diacyl-sn-glycerol(16:1(9Z)/16:1(9Z)) + (9Z)-octadecenoyl-[acyl-carrier-protein] → Triacylglycerol (16:1(9Z)/16:1(9Z)/18:1(9Z)) + Acyl-carrier protein | chloroplast | - | G_305413 | -
Phospholipid: diacylglycerol acyltransferase (16:1(9Z)/20:5(5Z,8Z,11Z,14Z,17Z)/20:5(5Z,8Z,11Z,14Z,17Z)) | 1,2-Diacyl-sn-glycerol(16:1(9Z)/20:5(5Z,8Z,11Z,14Z,17Z)) + Phosphatidylcholine(18:0/20:5(5Z,8Z,11Z,14Z,17Z)) → Triacylglycerol (16:1(9Z)/20:5(5Z,8Z,11Z,14Z,17Z)/20:5(5Z,8Z,11Z,14Z,17Z)) + 1-18:0-2-lysophosphatidylcholine | cytoplasm | - | G_303064 | -
Phospholipid: diacylglycerol acyltransferase (18:2(9Z,12Z)/16:0/16:1(9Z)) | Phosphatidylcholine(20:5(5Z,8Z,11Z,14Z,17Z)/16:1(9Z)) + 1,2-Diacyl-sn-glycerol(18:2(9Z,12Z)/16:0) → 1-20:5(5Z,8Z,11Z,14Z,17Z)-2-lysophosphatidylcholine + Triacylglycerol (18:2(9Z,12Z)/16:0/16:1(9Z)) | cytoplasm | - | G_303064 | -
Phospholipid: diacylglycerol acyltransferase (16:0/16:1(9Z)/18:3(6Z,9Z,12Z)) | 1,2-Diacyl-sn-glycerol(16:0/16:1(9Z)) + Phosphatidylcholine(16:0/18:3(6Z,9Z,12Z)) → Triacylglycerol (16:0/16:1(9Z)/18:3(6Z,9Z,12Z)) + 1-16:0-2-lysophosphatidylcholine | cytoplasm | - | G_303064 | -
Phospholipid: diacylglycerol acyltransferase (20:5(5Z,8Z,11Z,14Z,17Z)/20:5(5Z,8Z,11Z,14Z,17Z)/20:4(5Z,8Z,11Z,14Z)) | 1,2-Diacyl-sn-glycerol(20:5(5Z,8Z,11Z,14Z,17Z)/20:5(5Z,8Z,11Z,14Z,17Z)) + Phosphatidylcholine(14:0/20:4(5Z,8Z,11Z,14Z)) → Triacylglycerol (20:5(5Z,8Z,11Z,14Z,17Z)/20:5(5Z,8Z,11Z,14Z,17Z)/20:4(5Z,8Z,11Z,14Z)) + 1-14:0-2-lysophosphatidylcholine | cytoplasm | - | G_303064 | -
Phospholipid: diacylglycerol acyltransferase (16:1(9Z)/20:5(5Z,8Z,11Z,14Z,17Z)/18:3(6Z,9Z,12Z)) | 1,2-Diacyl-sn-glycerol(16:1(9Z)/20:5(5Z,8Z,11Z,14Z,17Z)) + Phosphatidylcholine(14:0/18:3(6Z,9Z,12Z)) → 1-14:0-2-lysophosphatidylcholine + Triacylglycerol (16:1(9Z)/20:5(5Z,8Z,11Z,14Z,17Z)/18:3(6Z,9Z,12Z)) | cytoplasm | - | G_303064 | -
Phospholipid: diacylglycerol acyltransferase (18:2(9Z,12Z)/20:5(5Z,8Z,11Z,14Z,17Z)/18:2(9Z,12Z)) | Phosphatidylethanolamine(16:1(9Z)/18:2(9Z,12Z)) + 1,2-Diacyl-sn-glycerol(18:2(9Z,12Z)/20:5(5Z,8Z,11Z,14Z,17Z)) → 1-16:1(9Z)-2-lysophosphatidylethanolamine + Triacylglycerol (18:2(9Z,12Z)/20:5(5Z,8Z,11Z,14Z,17Z)/18:2(9Z,12Z)) | cytoplasm | - | G_303064 | -
Acyl-CoA: diacylglycerol acyltransferase (16:1(9Z)/20:5(5Z,8Z,11Z,14Z,17Z)/18:2(9Z,12Z)) | 1,2-Diacyl-sn-glycerol(16:1(9Z)/20:5(5Z,8Z,11Z,14Z,17Z)) + (9Z,12Z)-octadecadienoyl-CoA → Triacylglycerol (16:1(9Z)/20:5(5Z,8Z,11Z,14Z,17Z)/18:2(9Z,12Z)) + CoA | cytoplasm | - | ((G_311361 or G_301003) or G_309221) or G_310980 | -
Phospholipid: diacylglycerol acyltransferase (16:1(9Z)/14:0/18:3(6Z,9Z,12Z)) | 1,2-Diacyl-sn-glycerol(16:1(9Z)/14:0) + Phosphatidylcholine(22:6(4Z,7Z,10Z,13Z,16Z,19Z)/18:3(6Z,9Z,12Z)) → Triacylglycerol (16:1(9Z)/14:0/18:3(6Z,9Z,12Z)) + 1-22:6(4Z,7Z,10Z,13Z,16Z,19Z)-2-lysophosphatidylcholine | cytoplasm | - | G_303064 | -
Phospholipid: diacylglycerol acyltransferase (20:5(5Z,8Z,11Z,14Z,17Z)/20:5(5Z,8Z,11Z,14Z,17Z)/18:2(9Z,12Z)) | Phosphatidylethanolamine(18:0/18:2(9Z,12Z)) + 1,2-Diacyl-sn-glycerol(20:5(5Z,8Z,11Z,14Z,17Z)/20:5(5Z,8Z,11Z,14Z,17Z)) → Triacylglycerol (20:5(5Z,8Z,11Z,14Z,17Z)/20:5(5Z,8Z,11Z,14Z,17Z)/18:2(9Z,12Z)) + 1-18:0-2-lysophosphatidylethanolamine | cytoplasm | - | G_303064 | -
Phospholipid: diacylglycerol acyltransferase (16:0/20:5(5Z,8Z,11Z,14Z,17Z)/18:3(6Z,9Z,12Z)) | 1,2-Diacyl-sn-glycerol(16:0/20:5(5Z,8Z,11Z,14Z,17Z)) + Phosphatidylethanolamine(18:2(9Z,12Z)/18:3(6Z,9Z,12Z)) → 1-18:2(9Z,12Z)-2-lysophosphatidylethanolamine + Triacylglycerol (16:0/20:5(5Z,8Z,11Z,14Z,17Z)/18:3(6Z,9Z,12Z)) | cytoplasm | - | G_303064 | -
Phospholipid: diacylglycerol acyltransferase (16:1(9Z)/16:0/16:0) | 1,2-Diacyl-sn-glycerol(16:1(9Z)/16:0) + Phosphatidylethanolamine(18:0/16:0) → Triacylglycerol (16:1(9Z)/16:0/16:0) + 1-18:0-2-lysophosphatidylethanolamine | cytoplasm | - | G_303064 | -
Phospholipid: diacylglycerol acyltransferase (14:0/16:1(9Z)/16:0) | 1,2-Diacyl-sn-glycerol(14:0/16:1(9Z)) + Phosphatidylcholine(18:0/16:0) → Triacylglycerol (14:0/16:1(9Z)/16:0) + 1-18:0-2-lysophosphatidylcholine | cytoplasm | - | G_303064 | -
Phospholipid: diacylglycerol acyltransferase (16:1(9Z)/16:1(9Z)/18:3(6Z,9Z,12Z)) | 1,2-Diacyl-sn-glycerol(16:1(9Z)/16:1(9Z)) + Phosphatidylethanolamine(20:5(5Z,8Z,11Z,14Z,17Z)/18:3(6Z,9Z,12Z)) → 1-20:5(5Z,8Z,11Z,14Z,17Z)-2-lysophosphatidylethanolamine + Triacylglycerol (16:1(9Z)/16:1(9Z)/18:3(6Z,9Z,12Z)) | cytoplasm | - | G_303064 | -
Phospholipid: diacylglycerol acyltransferase (16:0/20:5(5Z,8Z,11Z,14Z,17Z)/22:6(4Z,7Z,10Z,13Z,16Z,19Z)) | 1,2-Diacyl-sn-glycerol(16:0/20:5(5Z,8Z,11Z,14Z,17Z)) + Phosphatidylcholine(20:5(5Z,8Z,11Z,14Z,17Z)/22:6(4Z,7Z,10Z,13Z,16Z,19Z)) → 1-20:5(5Z,8Z,11Z,14Z,17Z)-2-lysophosphatidylcholine + Triacylglycerol (16:0/20:5(5Z,8Z,11Z,14Z,17Z)/22:6(4Z,7Z,10Z,13Z,16Z,19Z)) | cytoplasm | - | G_303064 | -
Phospholipid: diacylglycerol acyltransferase (16:0/16:1(9Z)/16:0) | 1,2-Diacyl-sn-glycerol(16:0/16:1(9Z)) + Phosphatidylcholine(16:1(9Z)/16:0) → Triacylglycerol (16:0/16:1(9Z)/16:0) + 1-16:1(9Z)-2-lysophosphatidylcholine | cytoplasm | - | G_303064 | -
Phospholipid: diacylglycerol acyltransferase (20:5(5Z,8Z,11Z,14Z,17Z)/20:5(5Z,8Z,11Z,14Z,17Z)/18:2(9Z,12Z)) | 1,2-Diacyl-sn-glycerol(20:5(5Z,8Z,11Z,14Z,17Z)/20:5(5Z,8Z,11Z,14Z,17Z)) + Phosphatidylethanolamine(18:2(9Z,12Z)/18:2(9Z,12Z)) → Triacylglycerol (20:5(5Z,8Z,11Z,14Z,17Z)/20:5(5Z,8Z,11Z,14Z,17Z)/18:2(9Z,12Z)) + 1-18:2(9Z,12Z)-2-lysophosphatidylethanolamine | cytoplasm | - | G_303064 | -
Phospholipid: diacylglycerol acyltransferase (16:0/16:1(9Z)/16:1(9Z)) | 1,2-Diacyl-sn-glycerol(16:0/16:1(9Z)) + Phosphatidylethanolamine(18:0/16:1(9Z)) → Triacylglycerol (16:0/16:1(9Z)/16:1(9Z)) + 1-18:0-2-lysophosphatidylethanolamine | cytoplasm | - | G_303064 | -
Phospholipid: diacylglycerol acyltransferase (22:6(4Z,7Z,10Z,13Z,16Z,19Z)/20:5(5Z,8Z,11Z,14Z,17Z)/20:4(5Z,8Z,11Z,14Z)) | Phosphatidylethanolamine(18:1(9Z)/20:4(5Z,8Z,11Z,14Z)) + 1,2-Diacyl-sn-glycerol(22:6(4Z,7Z,10Z,13Z,16Z,19Z)/20:5(5Z,8Z,11Z,14Z,17Z)) → 1-18:1(9Z)-2-lysophosphatidylethanolamine + Triacylglycerol (22:6(4Z,7Z,10Z,13Z,16Z,19Z)/20:5(5Z,8Z,11Z,14Z,17Z)/20:4(5Z,8Z,11Z,14Z)) | cytoplasm | - | G_303064 | -
Phospholipid: diacylglycerol acyltransferase (16:0/16:1(9Z)/16:1(9Z)) | 1,2-Diacyl-sn-glycerol(16:0/16:1(9Z)) + Phosphatidylethanolamine(14:0/16:1(9Z)) → Triacylglycerol (16:0/16:1(9Z)/16:1(9Z)) + 1-14:0-2-lysophosphatidylethanolamine | cytoplasm | - | G_303064 | -
Phospholipid: diacylglycerol acyltransferase (14:0/16:1(9Z)/16:1(9Z)) | 1,2-Diacyl-sn-glycerol(14:0/16:1(9Z)) + Phosphatidylcholine(18:2(9Z,12Z)/16:1(9Z)) → 1-18:2(9Z,12Z)-2-lysophosphatidylcholine + Triacylglycerol (14:0/16:1(9Z)/16:1(9Z)) | cytoplasm | - | G_303064 | -
Phospholipid: diacylglycerol acyltransferase (14:0/20:5(5Z,8Z,11Z,14Z,17Z)/18:3(6Z,9Z,12Z)) | 1,2-Diacyl-sn-glycerol(14:0/20:5(5Z,8Z,11Z,14Z,17Z)) + Phosphatidylcholine(16:1(9Z)/18:3(6Z,9Z,12Z)) → Triacylglycerol (14:0/20:5(5Z,8Z,11Z,14Z,17Z)/18:3(6Z,9Z,12Z)) + 1-16:1(9Z)-2-lysophosphatidylcholine | cytoplasm | - | G_303064 | -
Acyl-CoA: diacylglycerol acyltransferase (18:2(9Z,12Z)/20:5(5Z,8Z,11Z,14Z,17Z)/20:4(5Z,8Z,11Z,14Z)) | (5Z,8Z,11Z,14Z)-eicosatetraenoyl-CoA + 1,2-Diacyl-sn-glycerol(18:2(9Z,12Z)/20:5(5Z,8Z,11Z,14Z,17Z)) → Triacylglycerol (18:2(9Z,12Z)/20:5(5Z,8Z,11Z,14Z,17Z)/20:4(5Z,8Z,11Z,14Z)) + CoA | cytoplasm | - | ((G_311361 or G_301003) or G_309221) or G_310980 | -
Phospholipid: diacylglycerol acyltransferase (14:0/20:5(5Z,8Z,11Z,14Z,17Z)/16:1(9Z)) | 1,2-Diacyl-sn-glycerol(14:0/20:5(5Z,8Z,11Z,14Z,17Z)) + Phosphatidylcholine(22:6(4Z,7Z,10Z,13Z,16Z,19Z)/16:1(9Z)) → 1-22:6(4Z,7Z,10Z,13Z,16Z,19Z)-2-lysophosphatidylcholine + Triacylglycerol (14:0/20:5(5Z,8Z,11Z,14Z,17Z)/16:1(9Z)) | cytoplasm | - | G_303064 | -
Phospholipid: diacylglycerol acyltransferase (16:1(9Z)/16:1(9Z)/16:1(9Z)) | Phosphatidylcholine(20:5(5Z,8Z,11Z,14Z,17Z)/16:1(9Z)) + 1,2-Diacyl-sn-glycerol(16:1(9Z)/16:1(9Z)) → 1-20:5(5Z,8Z,11Z,14Z,17Z)-2-lysophosphatidylcholine + Triacylglycerol (16:1(9Z)/16:1(9Z)/16:1(9Z)) | cytoplasm | - | G_303064 | -
Phospholipid: diacylglycerol acyltransferase (16:1(9Z)/20:5(5Z,8Z,11Z,14Z,17Z)/20:4(5Z,8Z,11Z,14Z)) | 1,2-Diacyl-sn-glycerol(16:1(9Z)/20:5(5Z,8Z,11Z,14Z,17Z)) + Phosphatidylcholine(16:0/20:4(5Z,8Z,11Z,14Z)) → Triacylglycerol (16:1(9Z)/20:5(5Z,8Z,11Z,14Z,17Z)/20:4(5Z,8Z,11Z,14Z)) + 1-16:0-2-lysophosphatidylcholine | cytoplasm | - | G_303064 | -
Phospholipid: diacylglycerol acyltransferase (16:1(9Z)/16:0/18:2(9Z,12Z)) | 1,2-Diacyl-sn-glycerol(16:1(9Z)/16:0) + Phosphatidylcholine(22:6(4Z,7Z,10Z,13Z,16Z,19Z)/18:2(9Z,12Z)) → Triacylglycerol (16:1(9Z)/16:0/18:2(9Z,12Z)) + 1-22:6(4Z,7Z,10Z,13Z,16Z,19Z)-2-lysophosphatidylcholine | cytoplasm | - | G_303064 | -
Phospholipid: diacylglycerol acyltransferase (14:0/20:5(5Z,8Z,11Z,14Z,17Z)/20:5(5Z,8Z,11Z,14Z,17Z)) | 1,2-Diacyl-sn-glycerol(14:0/20:5(5Z,8Z,11Z,14Z,17Z)) + Phosphatidylcholine(14:0/20:5(5Z,8Z,11Z,14Z,17Z)) → Triacylglycerol (14:0/20:5(5Z,8Z,11Z,14Z,17Z)/20:5(5Z,8Z,11Z,14Z,17Z)) + 1-14:0-2-lysophosphatidylcholine | cytoplasm | - | G_303064 | -
Phospholipid: diacylglycerol acyltransferase (22:6(4Z,7Z,10Z,13Z,16Z,19Z)/20:5(5Z,8Z,11Z,14Z,17Z)/20:4(5Z,8Z,11Z,14Z)) | Phosphatidylcholine(20:5(5Z,8Z,11Z,14Z,17Z)/20:4(5Z,8Z,11Z,14Z)) + 1,2-Diacyl-sn-glycerol(22:6(4Z,7Z,10Z,13Z,16Z,19Z)/20:5(5Z,8Z,11Z,14Z,17Z)) → 1-20:5(5Z,8Z,11Z,14Z,17Z)-2-lysophosphatidylcholine + Triacylglycerol (22:6(4Z,7Z,10Z,13Z,16Z,19Z)/20:5(5Z,8Z,11Z,14Z,17Z)/20:4(5Z,8Z,11Z,14Z)) | cytoplasm | - | G_303064 | -
Phospholipid: diacylglycerol acyltransferase (16:0/16:1(9Z)/16:1(9Z)) | 1,2-Diacyl-sn-glycerol(16:0/16:1(9Z)) + Phosphatidylcholine(18:2(9Z,12Z)/16:1(9Z)) → 1-18:2(9Z,12Z)-2-lysophosphatidylcholine + Triacylglycerol (16:0/16:1(9Z)/16:1(9Z)) | cytoplasm | - | G_303064 | -
Phospholipid: diacylglycerol acyltransferase (16:1(9Z)/20:5(5Z,8Z,11Z,14Z,17Z)/20:4(5Z,8Z,11Z,14Z)) | 1,2-Diacyl-sn-glycerol(16:1(9Z)/20:5(5Z,8Z,11Z,14Z,17Z)) + Phosphatidylethanolamine(18:1(9Z)/20:4(5Z,8Z,11Z,14Z)) → 1-18:1(9Z)-2-lysophosphatidylethanolamine + Triacylglycerol (16:1(9Z)/20:5(5Z,8Z,11Z,14Z,17Z)/20:4(5Z,8Z,11Z,14Z)) | cytoplasm | - | G_303064 | -
Phospholipid: diacylglycerol acyltransferase (16:1(9Z)/16:0/18:2(9Z,12Z)) | 1,2-Diacyl-sn-glycerol(16:1(9Z)/16:0) + Phosphatidylethanolamine(16:1(9Z)/18:2(9Z,12Z)) → Triacylglycerol (16:1(9Z)/16:0/18:2(9Z,12Z)) + 1-16:1(9Z)-2-lysophosphatidylethanolamine | cytoplasm | - | G_303064 | -
Phospholipid: diacylglycerol acyltransferase (16:0/16:1(9Z)/16:0) | 1,2-Diacyl-sn-glycerol(16:0/16:1(9Z)) + Phosphatidylethanolamine(14:0/16:0) → Triacylglycerol (16:0/16:1(9Z)/16:0) + 1-14:0-2-lysophosphatidylethanolamine | cytoplasm | - | G_303064 | -
Phospholipid: diacylglycerol acyltransferase (16:0/20:5(5Z,8Z,11Z,14Z,17Z)/16:0) | 1,2-Diacyl-sn-glycerol(16:0/20:5(5Z,8Z,11Z,14Z,17Z)) + Phosphatidylcholine(18:0/16:0) → Triacylglycerol (16:0/20:5(5Z,8Z,11Z,14Z,17Z)/16:0) + 1-18:0-2-lysophosphatidylcholine | cytoplasm | - | G_303064 | -
Phospholipid: diacylglycerol acyltransferase (14:0/20:5(5Z,8Z,11Z,14Z,17Z)/20:4(5Z,8Z,11Z,14Z)) | 1,2-Diacyl-sn-glycerol(14:0/20:5(5Z,8Z,11Z,14Z,17Z)) + Phosphatidylethanolamine(22:6(4Z,7Z,10Z,13Z,16Z,19Z)/20:4(5Z,8Z,11Z,14Z)) → 1-22:6(4Z,7Z,10Z,13Z,16Z,19Z)-2-lysophosphatidylethanolamine + Triacylglycerol (14:0/20:5(5Z,8Z,11Z,14Z,17Z)/20:4(5Z,8Z,11Z,14Z)) | cytoplasm | - | G_303064 | -
Phospholipid: diacylglycerol acyltransferase (14:0/16:1(9Z)/16:1(9Z)) | Phosphatidylethanolamine(16:0/16:1(9Z)) + 1,2-Diacyl-sn-glycerol(14:0/16:1(9Z)) → 1-16:0-2-lysophosphatidylethanolamine + Triacylglycerol (14:0/16:1(9Z)/16:1(9Z)) | cytoplasm | - | G_303064 | -
Phospholipid: diacylglycerol acyltransferase (16:1(9Z)/16:1(9Z)/16:1(9Z)) | Phosphatidylethanolamine(18:0/16:1(9Z)) + 1,2-Diacyl-sn-glycerol(16:1(9Z)/16:1(9Z)) → 1-18:0-2-lysophosphatidylethanolamine + Triacylglycerol (16:1(9Z)/16:1(9Z)/16:1(9Z)) | cytoplasm | - | G_303064 | -
Phospholipid: diacylglycerol acyltransferase (14:0/20:5(5Z,8Z,11Z,14Z,17Z)/18:3(6Z,9Z,12Z)) | 1,2-Diacyl-sn-glycerol(14:0/20:5(5Z,8Z,11Z,14Z,17Z)) + Phosphatidylethanolamine(18:1(9Z)/18:3(6Z,9Z,12Z)) → Triacylglycerol (14:0/20:5(5Z,8Z,11Z,14Z,17Z)/18:3(6Z,9Z,12Z)) + 1-18:1(9Z)-2-lysophosphatidylethanolamine | cytoplasm | - | G_303064 | -
Phospholipid: diacylglycerol acyltransferase (16:1(9Z)/16:0/20:5(5Z,8Z,11Z,14Z,17Z)) | 1,2-Diacyl-sn-glycerol(16:1(9Z)/16:0) + Phosphatidylcholine(22:6(4Z,7Z,10Z,13Z,16Z,19Z)/20:5(5Z,8Z,11Z,14Z,17Z)) → 1-22:6(4Z,7Z,10Z,13Z,16Z,19Z)-2-lysophosphatidylcholine + Triacylglycerol (16:1(9Z)/16:0/20:5(5Z,8Z,11Z,14Z,17Z)) | cytoplasm | - | G_303064 | -
Phospholipid: diacylglycerol acyltransferase (16:1(9Z)/16:0/20:5(5Z,8Z,11Z,14Z,17Z)) | 1,2-Diacyl-sn-glycerol(16:1(9Z)/16:0) + Phosphatidylethanolamine(18:0/20:5(5Z,8Z,11Z,14Z,17Z)) → Triacylglycerol (16:1(9Z)/16:0/20:5(5Z,8Z,11Z,14Z,17Z)) + 1-18:0-2-lysophosphatidylethanolamine | cytoplasm | - | G_303064 | -
Phospholipid: diacylglycerol acyltransferase (14:0/20:5(5Z,8Z,11Z,14Z,17Z)/16:1(9Z)) | 1,2-Diacyl-sn-glycerol(14:0/20:5(5Z,8Z,11Z,14Z,17Z)) + Phosphatidylethanolamine(14:0/16:1(9Z)) → 1-14:0-2-lysophosphatidylethanolamine + Triacylglycerol (14:0/20:5(5Z,8Z,11Z,14Z,17Z)/16:1(9Z)) | cytoplasm | - | G_303064 | -
Phospholipid: diacylglycerol acyltransferase (16:1(9Z)/20:4(5Z,8Z,11Z,14Z)/16:0) | 1,2-Diacyl-sn-glycerol(16:1(9Z)/20:4(5Z,8Z,11Z,14Z)) + Phosphatidylethanolamine(18:2(9Z,12Z)/16:0) → 1-18:2(9Z,12Z)-2-lysophosphatidylethanolamine + Triacylglycerol (16:1(9Z)/20:4(5Z,8Z,11Z,14Z)/16:0) | cytoplasm | - | G_303064 | -
Phospholipid: diacylglycerol acyltransferase (18:1(9Z)/20:5(5Z,8Z,11Z,14Z,17Z)/22:6(4Z,7Z,10Z,13Z,16Z,19Z)) | 1,2-Diacyl-sn-glycerol(18:1(9Z)/20:5(5Z,8Z,11Z,14Z,17Z)) + Phosphatidylethanolamine(22:6(4Z,7Z,10Z,13Z,16Z,19Z)/22:6(4Z,7Z,10Z,13Z,16Z,19Z)) → 1-22:6(4Z,7Z,10Z,13Z,16Z,19Z)-2-lysophosphatidylethanolamine + Triacylglycerol (18:1(9Z)/20:5(5Z,8Z,11Z,14Z,17Z)/22:6(4Z,7Z,10Z,13Z,16Z,19Z)) | cytoplasm | - | G_303064 | -
Phospholipid: diacylglycerol acyltransferase (16:1(9Z)/16:1(9Z)/18:2(9Z,12Z)) | Phosphatidylcholine(18:1(9Z)/18:2(9Z,12Z)) + 1,2-Diacyl-sn-glycerol(16:1(9Z)/16:1(9Z)) → Triacylglycerol (16:1(9Z)/16:1(9Z)/18:2(9Z,12Z)) + 1-18:1(9Z)-2-lysophosphatidylcholine | cytoplasm | - | G_303064 | -
Phospholipid: diacylglycerol acyltransferase (16:1(9Z)/20:5(5Z,8Z,11Z,14Z,17Z)/22:6(4Z,7Z,10Z,13Z,16Z,19Z)) | 1,2-Diacyl-sn-glycerol(16:1(9Z)/20:5(5Z,8Z,11Z,14Z,17Z)) + Phosphatidylethanolamine(18:1(9Z)/22:6(4Z,7Z,10Z,13Z,16Z,19Z)) → Triacylglycerol (16:1(9Z)/20:5(5Z,8Z,11Z,14Z,17Z)/22:6(4Z,7Z,10Z,13Z,16Z,19Z)) + 1-18:1(9Z)-2-lysophosphatidylethanolamine | cytoplasm | - | G_303064 | -
Acyl-CoA: diacylglycerol acyltransferase (16:0/20:5(5Z,8Z,11Z,14Z,17Z)/22:6(4Z,7Z,10Z,13Z,16Z,19Z)) | 1,2-Diacyl-sn-glycerol(16:0/20:5(5Z,8Z,11Z,14Z,17Z)) + (4Z,7Z,10Z,13Z,16Z,19Z)-docosahexaenoyl-CoA → Triacylglycerol (16:0/20:5(5Z,8Z,11Z,14Z,17Z)/22:6(4Z,7Z,10Z,13Z,16Z,19Z)) + CoA | cytoplasm | - | ((G_311361 or G_301003) or G_309221) or G_310980 | -
Phospholipid: diacylglycerol acyltransferase (16:1(9Z)/14:0/16:1(9Z)) | 1,2-Diacyl-sn-glycerol(16:1(9Z)/14:0) + Phosphatidylcholine(18:2(9Z,12Z)/16:1(9Z)) → 1-18:2(9Z,12Z)-2-lysophosphatidylcholine + Triacylglycerol (16:1(9Z)/14:0/16:1(9Z)) | cytoplasm | - | G_303064 | -

Subsystem: Triacylglycerol biosynthesis